AGORA2 Enterococcus faecalis ATCC 27275: genome-scale metabolic model of Enterococcus faecalis ATCC 27275 (version 2.01)
AGORA2 reconstructs the metabolism of human-associated microbes: drafts from KBase/ModelSEED refined with the DEMETER pipeline (Heinken et al. 2023, PMID 36658342).

The model has 1580 reactions, 1496 metabolites and 1162 genes. Metabolites by compartment: cytosol 1320, extracellular space 176.

Subsystems (reactions, genes):
- Exchange/demand reaction: 190, 131
- Transport, extracellular: 179, 204
- Glycerophospholipid metabolism: 170, 59
- Fatty acid synthesis: 117, 7
- Nucleotide interconversion: 75, 57
- Cell wall biosynthesis: 60, 49
- Glycolysis/gluconeogenesis: 35, 68
- Xenobiotics metabolism: 35, 30
- Folate metabolism: 27, 30
- Ubiquinone and other terpenoid-quinone biosynthesis: 25, 13
- Pentose phosphate pathway: 25, 35
- Pyruvate metabolism: 24, 49
- Arginine and proline metabolism: 24, 43
- Purine catabolism: 23, 31
- Pyrimidine synthesis: 22, 18
- Fructose and mannose metabolism: 21, 32
- Pyrimidine catabolism: 20, 23
- Starch and sucrose metabolism: 20, 22
- Valine, leucine, and isoleucine metabolism: 19, 11
- Methionine and cysteine metabolism: 19, 31
- Peptide metabolism: 18, 2
- Flavonoid, isoflavonoid, and polyphenol metabolism: 17, 18
- Reactions with no subsystem: 16, 19
- Pentose and glucuronate interconversions: 15, 20
- Aminosugar metabolism: 14, 25
- Glycine, serine, alanine, and threonine metabolism: 14, 19
- NAD metabolism: 14, 17
- Galactose metabolism: 13, 25
- Phenylalanine metabolism: 13, 16
- Vitamin B12 metabolism: 12, 2
- Miscellaneous: 12, 21
- Lysine metabolism: 11, 15
- Inositol phosphate metabolism: 11, 15
- Purine synthesis: 11, 14
- Thiamine metabolism: 11, 20
- CoA synthesis: 10, 14
- Terpenoid backbone biosynthesis: 10, 10
- Propanoate metabolism: 9, 15
- Glutamate metabolism: 9, 12
- Tyrosine metabolism: 7, 13
- Vitamin B6 metabolism: 7, 9
- Plant polysaccharide degradation: 7, 7
- Sphingolipid metabolism: 7, 13
- Alanine and aspartate metabolism: 7, 8
- Heme synthesis: 7, 2
- Vitamin B2 metabolism: 7, 12
- Squalene and cholesterol synthesis: 7, 14
- Glyoxylate and dicarboxylate metabolism: 6, 7
- Tryptophan metabolism: 6, 5
- Sulfur metabolism: 6, 15
- Drug metabolism: 6, 7
- Glutathione metabolism: 6, 8
- Urea cycle: 6, 8
- Beta-alanine metabolism: 5, 10
- Fatty acid oxidation: 5, 10
- N-glycan degradation: 5, 9
- Citric acid cycle: 5, 8
- Nucleotide sugar metabolism: 5, 10
- O-glycan degradation: 5, 6
- Selenoamino acid metabolism: 5, 8
- Benzoate degradation: 4, 3
- Butanoate metabolism: 4, 5
- Nucleotide salvage pathway: 4, 8
- Ascorbate and aldarate metabolism: 4, 4
- Cholesterol metabolism: 4, 5
- Histidine metabolism: 4, 4
- Vitamin A metabolism: 4, 8
- Zeatin biosynthesis: 3, 3
- Biotin metabolism: 3, 7
- ROS detoxification: 3, 7
- Others: 3, 6
- Cyanoamino acid metabolism: 2, 3
- Aminobenzoate degradation: 2, 4
- Tropane, piperidine and pyridine alkaloid biosynthesis: 2, 1
- Atrazine degradation: 2, 4
- C5-branched dibasic acid metabolism: 2, 3
- Vitamin C metabolism: 2, 1
- Bile acid metabolism: 2, 6
- Geraniol degradation: 2, 4
- tRNA Charging: 2, 1
- Lipopolysaccharide biosynthesis: 2, 3
- Histone phosphorylation: 2, 4
- Limonene and pinene degradation: 2, 2
- Unassigned: 2, 8
- Taurine and hypotaurine metabolism: 2, 2
- Carbon fixation pathways in prokaryotes: 1, 1
- Caffeine metabolism: 1, 1
- Toluene degradation: 1, 1
- Nicotine degradation: 1, 1
- Heparan sulfate degradation: 1, 1
- Tetrahydrobiopterin metabolism: 1, 1
- Xylene degradation: 1, 1
- Glycosphingolipid metabolism: 1, 3
- Biosynthesis of siderophore group nonribosomal peptides: 1, 2
- Primary amine metabolism: 1, 3
- Chloroalkane and chloroalkene degradation: 1, 1
- Oxidative phosphorylation: 1, 2
- Lipoate metabolism: 1, 2
- CoA catabolism: 1, 1
- Bile acid synthesis: 1, 5